Generated from BioCyc Pathway/Genome Database (ErlonMendes/Engenharia-Quimica-MATLAB): peptidoglycan biosynthesis V (beta-lactam resistance)
Organism: Clostridium acetobutylicum ATCC 824
8 reactions and 7 genes.

reaction | equation | compartment | EC | gene rule | PMID
3.4.17.14-RXN | UDP-N-acetyl-alpha-D-muramoyl-L-alanyl-gamma-D-glutamyl-L-lysyl-D-alanyl-D-alanine + H2O => UDP-N-acetyl-alpha-D-muramoyl-L-alanyl-gamma-D-glutamyl-L-lysyl-D-alanine + D-alanine | CCO-CYTOSOL | 3.4.17.14 | (CA_C0993) or (CA_C1267) or (CA_C2057) or (CA_C2063) or (CA_C3297) | -
RXN-11347 | UDP-N-acetyl-alpha-D-muramoyl-L-alanyl-gamma-D-glutamyl-L-lysyl-D-alanine + di-trans,octa-cis-undecaprenyl phosphate => undecaprenyl-diphospho-N-acetylmuramoyl-L-alanyl-gamma-D-glutamyl-L-lysyl- D-alanine + UMP | CCO-CYTOSOL | 2.7.8.13 | CA_C2127 | -
RXN-11346 | undecaprenyl-diphospho-N-acetylmuramoyl-L-alanyl-gamma-D-glutamyl-L-lysyl- D-alanine + UDP-N-acetyl-alpha-D-glucosamine => H+ + undecaprenyl-diphospho-(N-acetylglucosamine)-N-acetylmuramoyl-L-alanyl-gamma-D-glutamyl-L-lysyl-D-alanine + UDP | CCO-CYTOSOL | 2.4.1.227 | CA_C2231 | -
RXN-11345 | undecaprenyl-diphospho-(N-acetylglucosamine)-N-acetylmuramoyl-L-alanyl-gamma-D-glutamyl-L-lysyl-D-alanine + ammonium => undecaprenyl-diphospho-(N-acetylglucosamine)-N-acetylmuramoyl-L-alanyl-gamma-D-isoglutaminyl-L-lysyl-D-alanine + H2O | CCO-CYTOSOL | - | - | -
RXN-11344 | undecaprenyl-diphospho-(N-acetylglucosamine)-N-acetylmuramoyl-L-alanyl-gamma-D-isoglutaminyl-L-lysyl-D-alanine + D-aspartate + ATP => undecaprenyl-diphospho-(N-acetylglucosamine)-N-acetylmuramoyl-L-alanyl-gamma-D-isoglutaminyl-N-(beta-D-asparatyl)-L-lysyl-D-alanine + ADP + phosphate + H+ | CCO-CYTOSOL | 6.3.1.12 | - | -
RXN-11343 | undecaprenyl-diphospho-(N-acetylglucosamine)-N-acetylmuramoyl-L-alanyl-gamma-D-isoglutaminyl-N-(beta-D-asparatyl)-L-lysyl-D-alanine + ammonium => undecaprenyl-diphospho-(N-acetylglucosamine)-N-acetylmuramoyl-L-alanyl-gamma-D-isoglutaminyl-N-(beta-D-asparaginyl)-L-lysyl-D-alanine + H2O | CCO-CYTOSOL | - | - | -
RXN-11348 | 2 undecaprenyl-diphospho-(N-acetylglucosamine)-N-acetylmuramoyl-L-alanyl-gamma-D-isoglutaminyl-N-(beta-D-asparaginyl)-L-lysyl-D-alanine => H+ + a peptidoglycan dimer (tetrapeptide) + di-trans,octa-cis-undecaprenyl diphosphate | CCO-CYTOSOL | 2.4.1.129 | - | -
RXN-11349 | 2 a peptidoglycan dimer (tetrapeptide) + 3 H2O => H+ + a peptidoglycan tetramer with L,D cross-links (L-lys-D-Asn-L-Lys) + di-trans,octa-cis-undecaprenyl diphosphate + 4 D-alanine | CCO-CYTOSOL | 3.4.16.- | - | -